Tetrahydrobiopterin metabolism in Bacillus cereus G9241
Subsystem of AGORA2 Bacillus cereus G9241, a genome-scale metabolic model of Bacillus cereus G9241, version 2.01. It holds 5 reactions and 10 genes.

1. GTP Cyclohydrolase I, EC 3.5.4.16
   GTP + H2O => 7,8-dihydroneopterin 3-triphosphate(4-) + Formate + H+  (cytosol)
   Genes: AQ16_RS05275 or (AQ16_RS25660 or WP_033692116.1)
   Rhea 17476; KEGG R00424; MetaNetX MNXR100453

2. 6-Pyruvoyltetrahydropterin Synthase, EC 4.2.3.12
   7,8-dihydroneopterin 3-triphosphate(4-) => 6-pyruvoyl-5,6,7,8-tetrahydropterin + triphosphate(5-)  (cytosol)
   Genes: WP_000368412.1
   Rhea 22051; KEGG R04286; MetaNetX MNXR103331

3. Tetrahydrobiopterin-4A-Carbinolamine Dehydratase
   4a-hydroxytetrahydrobiopterin => 6,7-dihydrobiopterin + H2O  (cytosol)
   Genes: AQ16_RS18815 or WP_000979544.1
   MetaNetX MNXR104802

4. 6, 7-Dihydropteridine Reductase, EC 1.5.1.34
   6,7-dihydrobiopterin + H+ + NADH => NAD+ + 5,6,7,8-tetrahydrobiopterin  (cytosol)
   Genes: AQ16_RS24250 or WP_001972615.1 or WP_001979250.1 or AQ16_RS25600
   MetaNetX MNXR97436

5. NADPH:6, 7-Dihydropteridine Oxidoreductase Ec:1.5.1.34
   6,7-dihydrobiopterin + H+ + NADPH => NADP+ + 5,6,7,8-tetrahydrobiopterin  (cytosol)
   Genes: WP_001972615.1 or AQ16_RS24250 or AQ16_RS25600 or WP_001979250.1
   MetaNetX MNXR105334